AGORA2 Escherichia coli 5 0588: Others
Organism: Escherichia coli 5 0588
6 reactions and 8 genes.

1. Carnityl-CoA dehydratse, EC 4.2.1.149
   L-Carnitinyl-CoA <=> crotonobetainyl-CoA + H2O  (cytosol)
   Genes: WP_000004404.1 or EC50588_RS04485

2. 2,3-dihydroxybenzoate adenylate synthase, EC 2.7.7.58
   2,3-Dihydroxybenzoate + ATP + H+ => (2,3-Dihydroxybenzoyl)adenylate + Diphosphate  (cytosol)
   Genes: EC50588_RS01990

3. Protein arginine iminohydrolase
   L-Arginyl-Protein + H2O + H+ <=> Ammonium + Protein L-citrulline  (cytosol)
   Genes: EC50588_RS02315

4. NADPH protein-disulfide oxidoreductase
   NADP+ + Protein dithiol <=> H+ + NADPH + Protein disulfide  (cytosol)
   Genes: EC50588_RS05860

5. triphosphoribosyl-dephospho-CoA synthase
   ATP + Dephospho-CoA + H+ <=> Adenine + 2-(5-triphosphoribosyl)-3-dephospho-CoA  (cytosol)
   Genes: WP_024174176.1 or EC50588_RS14065

6. Peptide-methionine thioredoxin-disulfide S-oxidoreductase
   H2O + Peptide-L-methionine + Oxidized thioredoxin <=> Peptide-L-methionine (R)-S-oxide + Reduced thioredoxin  (cytosol)
   Genes: EC50588_RS17810

Genes: WP_000004404.1, EC50588_RS04485, EC50588_RS01990, EC50588_RS02315, EC50588_RS05860, WP_024174176.1, EC50588_RS14065, EC50588_RS17810